Nitrogen metabolism in Ruminococcus bromii
Subsystem of 40518.13 (emmamglass/ProbioticsAndWomensHealth), a genome-scale metabolic model of Ruminococcus bromii. It holds 4 reactions and 7 genes.
The model file names no subsystems; reactions are grouped by the subsystem or pathway that their identifiers have in BiGG, VMH, KEGG or MetaCyc, so a group may be only a fragment of its pathway.
Gene identifiers with a prefix, such as ruj:E5Z56_07310, appear to be sequence matches in KEGG and can belong to other species.

1. ATP:carbamate phosphotransferase (rxn01016_c), EC 2.7.2.2
   Carbamate + ATP <-> ADP + Carbamoylphosphate  (cytosol)
   Genes: haxi:HAALTHF_04080n or ruj:E5Z56_07310 or ddn:DND132_0936 or ruj:E5Z56_07315

2. Hydroxylamine Reductase (Nadh) (rxn27936_c), EC 1.7.1.10, 1.7.99.1
   Hydroxylamine + NADH + 2 H+ -> H2O + NAD + NH3  (cytosol)
   Genes: cpy:Cphy_2846 or rix:RO1_26150

3. reduced ferredoxin:dinitrogen oxidoreductase (ATP-hydrolysing) (rxn06874_c), EC 1.18.6.1
   N2 + 16 H2O + 16 ATP + 8 Reducedferredoxin <-> 16 ADP + 16 Phosphate + 2 NH3 + 6 H+ + 8 Oxidizedferredoxin + H2  (cytosol)
   Genes: psor:RSJ16_04625

4. Ammonia:ferredoxin oxidoreductase (rxn05893_c), EC 1.7.7.1
   2 H2O + NH3 + 6 Oxidizedferredoxin <-> 7 H+ + Nitrite + 6 Reducedferredoxin  (cytosol)

Genes: haxi:HAALTHF_04080n, ruj:E5Z56_07310, ddn:DND132_0936, ruj:E5Z56_07315, cpy:Cphy_2846, rix:RO1_26150, psor:RSJ16_04625